# Metabolic pathways - Mannheimia haemolytica D171 (part 6 of 6)
KEGG pathway mham01100
Organism: Mannheimia haemolytica D171 (Prokaryotes > Bacteria > other Gammaproteobacteria > Mannheimia)
Derived from the reference map by orthology, which does not show that the pathway is active here.

Further reactions:
* Trimethylamine <=> Trimethylamine N-oxide. Trimethylamine + 2 Ferricytochrome c + H2O <=> Trimethylamine N-oxide + 2 Ferrocytochrome c + 2 H+ (R02560, EC 1.7.2.3). Catalysed by trimethylamine-N-oxide reductase (cytochrome c): J450_08565; trimethylamine-N-oxide reductase (cytochrome c): J450_00840, J450_00895.
* 5-Oxoproline <=> L-Glutamate. ATP + 5-Oxoproline + 2 H2O <=> ADP + Orthophosphate + L-Glutamate (R00251, EC 3.5.2.9). Catalysed by 5-oxoprolinase (ATP-hydrolysing) subunit A: J450_09275; 5-oxoprolinase (ATP-hydrolysing) subunit B: J450_09285; 5-oxoprolinase (ATP-hydrolysing) subunit C: J450_09280.
* Propanoate <=> Propanoyl phosphate. ATP + Propanoate <=> ADP + Propanoyl phosphate (R01353, EC 2.7.2.1). Catalysed by acetate kinase: J450_00740.
* D-Tagatose 6-phosphate <=> D-Tagatose 1,6-bisphosphate. D-Tagatose 6-phosphate + ATP <=> D-Tagatose 1,6-bisphosphate + ADP (R03236, EC 2.7.1.11). Catalysed by 6-phosphofructokinase 1: J450_02685.
* D-Tagatose 6-phosphate <=> D-Tagatose 1,6-bisphosphate. CTP + D-Tagatose 6-phosphate <=> CDP + D-Tagatose 1,6-bisphosphate (R03237, EC 2.7.1.11). Catalysed by 6-phosphofructokinase 1: J450_02685.
* D-Tagatose 6-phosphate <=> D-Tagatose 1,6-bisphosphate. UTP + D-Tagatose 6-phosphate <=> UDP + D-Tagatose 1,6-bisphosphate (R03238, EC 2.7.1.11). Catalysed by 6-phosphofructokinase 1: J450_02685.
* D-Tagatose 6-phosphate <=> D-Tagatose 1,6-bisphosphate. ITP + D-Tagatose 6-phosphate <=> IDP + D-Tagatose 1,6-bisphosphate (R03239, EC 2.7.1.11). Catalysed by 6-phosphofructokinase 1: J450_02685.
* myo-Inositol 4-phosphate <=> myo-Inositol. myo-Inositol 4-phosphate + H2O <=> myo-Inositol + Orthophosphate (R01186, EC 3.1.3.25). Catalysed by myo-inositol-1(or 4)-monophosphatase: J450_04230.
* Glycerone <=> Glycerone phosphate. Phosphoenolpyruvate + Glycerone <=> Pyruvate + Glycerone phosphate (R01012, EC 2.7.1.121). Catalysed by phosphoenolpyruvate---glycerone phosphotransferase subunit DhaK: J450_03560; phosphoenolpyruvate---glycerone phosphotransferase subunit DhaL: J450_03565; phosphoenolpyruvate---glycerone phosphotransferase subunit DhaM: J450_03570.
* 5-Hydroxy-N-formylkynurenine <=> 5-Hydroxykynurenine. 5-Hydroxy-N-formylkynurenine + H2O <=> 5-Hydroxykynurenine + Formate (R04911, EC 3.5.1.9). Catalysed by arylformamidase: J450_07760.
* 3,4-Dihydroxymandelaldehyde <=> 3,4-Dihydroxyphenylethyleneglycol. 3,4-Dihydroxyphenylethyleneglycol + NAD+ <=> 3,4-Dihydroxymandelaldehyde + NADH + H+ (R04880, EC 1.1.1.1). Catalysed by acetaldehyde dehydrogenase / alcohol dehydrogenase: J450_02880.
* L-Glutamate 5-semialdehyde <=> L-Glutamate. L-Glutamate 5-semialdehyde + NAD+ + H2O <=> L-Glutamate + NADH + H+ (R00245, EC 1.2.1.88). Catalysed by RHH-type transcriptional regulator, proline utilization regulon repressor / proline dehydrogenase / delta 1-pyrroline-5-carboxylate dehydrogenase: putA.
* 3'-Phosphoadenylyl sulfate <=> Adenylyl sulfate. 3'-Phosphoadenylyl sulfate + H2O <=> Adenylyl sulfate + Orthophosphate (R00508, EC 3.1.3.7). Catalysed by 3'(2'), 5'-bisphosphate nucleotidase: J450_05240.
* D-Galactose <=> D-Tagatose (R13545, EC 5.3.1.4). Catalysed by L-arabinose isomerase: J450_07150.
* UDP-L-arabinose <=> UDP-L-arabinofuranose (R09009, EC 5.4.99.9). Catalysed by UDP-galactopyranose mutase: J450_08935.
* Raffinose <=> Melibiose. Raffinose + H2O <=> Melibiose + D-Fructose (R02410, EC 3.2.1.26). Catalysed by beta-fructofuranosidase: J450_08870.
* Stachyose <=> D-Gal alpha 1->6D-Gal alpha 1->6D-Glucose. Stachyose + H2O <=> D-Gal alpha 1->6D-Gal alpha 1->6D-Glucose + D-Fructose (R03635, EC 3.2.1.26). Catalysed by beta-fructofuranosidase: J450_08870.
* sn-Glycerol 3-phosphate <=> Glycerone phosphate. sn-Glycerol 3-phosphate + NAD+ <=> Glycerone phosphate + NADH + H+ (R00842, EC 1.1.1.94). Catalysed by glycerol-3-phosphate dehydrogenase (NAD(P)+): J450_05395.
* sn-Glycerol 3-phosphate <=> Glycerone phosphate. sn-Glycerol 3-phosphate + NADP+ <=> Glycerone phosphate + NADPH + H+ (R00844, EC 1.1.1.94). Catalysed by glycerol-3-phosphate dehydrogenase (NAD(P)+): J450_05395.
* sn-Glycerol 3-phosphate <=> Glycerol. ATP + Glycerol <=> ADP + sn-Glycerol 3-phosphate (R00847, EC 2.7.1.30). Catalysed by glycerol kinase: glpK (J450_07600).
* sn-Glycerol 3-phosphate <=> Glycerone phosphate. sn-Glycerol 3-phosphate + FAD <=> Glycerone phosphate + FADH2 (R00848, EC 1.1.5.3). Catalysed by glycerol-3-phosphate dehydrogenase: J450_07075.
* sn-Glycerol 3-phosphate <=> 1-Acyl-sn-glycerol 3-phosphate. Acyl phosphate + sn-Glycerol 3-phosphate <=> 1-Acyl-sn-glycerol 3-phosphate + Orthophosphate (R12241, EC 2.3.1.275). Catalysed by acyl phosphate:glycerol-3-phosphate acyltransferase: J450_02770.
* 1,2-Diacyl-sn-glycerol <=> Phosphatidate. ATP + 1,2-Diacyl-sn-glycerol <=> ADP + Phosphatidate (R02240, EC 2.7.1.107). Catalysed by diacylglycerol kinase (ATP): J450_01055.
* N-Acetyl-D-glucosamine 6-phosphate <=> D-Glucosamine 6-phosphate. N-Acetyl-D-glucosamine 6-phosphate + H2O <=> D-Glucosamine 6-phosphate + Acetate (R02059, EC 3.5.1.25). Catalysed by N-acetylglucosamine-6-phosphate deacetylase: nagA (J450_09240).
* N-Acetyl-D-glucosamine 6-phosphate <=> N-Acetyl-D-mannosamine 6-phosphate (R02087, EC 5.1.3.9). Catalysed by N-acylglucosamine-6-phosphate 2-epimerase: J450_07250.
* N-Acetyl-D-glucosamine 6-phosphate <=> N-Acetylmuramic acid 6-phosphate. (R)-Lactate + N-Acetyl-D-glucosamine 6-phosphate <=> N-Acetylmuramic acid 6-phosphate + H2O (R08555, EC 4.2.1.126). Catalysed by N-acetylmuramic acid 6-phosphate etherase: J450_11400.
* Ethylene glycol <=> Glycolaldehyde. Ethylene glycol + NAD+ <=> Glycolaldehyde + NADH + H+ (R01781, EC 1.1.1.77). Catalysed by lactaldehyde reductase: J450_07320.
* Phosphatidylglycerophosphate <=> Phosphatidylglycerol. Phosphatidylglycerophosphate + H2O <=> Phosphatidylglycerol + Orthophosphate (R02029, EC 3.1.3.27). Catalysed by phosphatidylglycerophosphatase A: J450_03365; phosphatidylglycerophosphatase B: J450_12045.
* D-Glucose 6-phosphate <=> D-Fructose 6-phosphate (R00771, EC 5.3.1.9). Catalysed by glucose-6-phosphate isomerase: J450_03170.
* Cys-Gly <=> Glycine + L-Cysteine. Cys-Gly + H2O <=> L-Cysteine + Glycine (R00899, EC 3.4.11.1, 3.4.11.2, 3.4.11.23, 3.4.13.-). Catalysed by leucyl aminopeptidase: J450_02960; aminopeptidase N: pepN (J450_09430); dipeptidase D: J450_10145; PepB aminopeptidase: J450_11215.
* Glutathione <=> R-S-Glutathione. RX + Glutathione <=> Halide + R-S-Glutathione (R03522, EC 2.5.1.18). Catalysed by glutathione S-transferase: J450_03035, J450_06420.
* R-S-Cysteinylglycine <=> S-Substituted L-cysteine. R-S-Cysteinylglycine + H2O <=> S-Substituted L-cysteine + Glycine (R04951, EC 3.4.11.1, 3.4.11.2, 3.4.11.23, 3.4.13.-). Catalysed by leucyl aminopeptidase: J450_02960; aminopeptidase N: pepN; dipeptidase D: J450_10145; PepB aminopeptidase: J450_11215.
* Glutathione disulfide <=> Glutathione. 2 Glutathione + NADP+ <=> Glutathione disulfide + NADPH + H+ (R00115, EC 1.8.1.7). Catalysed by glutathione reductase (NADPH): J450_03275.
* Glutathione disulfide <=> Glutathione. 2 Glutathione + ROOH <=> Glutathione disulfide + H2O + ROH (R12578, EC 1.11.1.27). Catalysed by glutathione-dependent peroxiredoxin: J450_08685.
* Tetrathionate <=> Thiosulfate. Tetrathionate + 2 e- <=> 2 Thiosulfate (R10150). Catalysed by tetrathionate reductase subunit B: J450_10185; tetrathionate reductase subunit C: J450_10180.
* L-Fucose <=> L-Fuculose (R03163, EC 5.3.1.25, 5.3.1.3). Catalysed by L-fucose/D-arabinose isomerase: fucI (J450_07360).
* L-Fuculose <=> L-Fuculose 1-phosphate. ATP + L-Fuculose <=> ADP + L-Fuculose 1-phosphate (R03241, EC 2.7.1.51). Catalysed by L-fuculokinase: J450_07355.
* L-Fuculose 1-phosphate <=> Glycerone phosphate. L-Fuculose 1-phosphate <=> Glycerone phosphate + (S)-Lactaldehyde (R02262, EC 4.1.2.17). Catalysed by L-fuculose-phosphate aldolase: J450_07345.
* Pyridoxal <=> Pyridoxal phosphate. Pyridoxal phosphate + H2O <=> Pyridoxal + Orthophosphate (R00173, EC 3.1.3.74). Catalysed by pyridoxal phosphatase: J450_01490; sugar-phosphatase / pyridoxal phosphatase: J450_11235.
* 4-Hydroxy-2-oxoglutarate <=> Glyoxylate. 4-Hydroxy-2-oxoglutarate <=> Pyruvate + Glyoxylate (R00470, EC 4.1.3.42). Catalysed by 2-dehydro-3-deoxyphosphogluconate aldolase / (4S)-4-hydroxy-2-oxoglutarate aldolase: J450_06655.
* L-Asparagine <=> L-Aspartate. ATP + L-Aspartate + Ammonia <=> AMP + Diphosphate + L-Asparagine (R00483, EC 6.3.1.1). Catalysed by aspartate--ammonia ligase: J450_07210.
* L-Asparagine <=> L-Aspartate. L-Asparagine + H2O <=> L-Aspartate + Ammonia (R00485, EC 3.5.1.1). Catalysed by L-asparaginase: J450_00560, J450_04605.
* ITP <=> IMP. ITP + H2O <=> IMP + Diphosphate (R00720, EC 3.6.1.66). Catalysed by XTP/dITP diphosphohydrolase: J450_01475; nucleoside triphosphate diphosphatase: J450_00960.
* ITP <=> IDP. ATP + IDP <=> ADP + ITP (R00722, EC 2.7.4.6). Catalysed by nucleoside-diphosphate kinase: ndk.
* Ethanol <=> Acetaldehyde. Ethanol + NAD+ <=> Acetaldehyde + NADH + H+ (R00754, EC 1.1.1.1). Catalysed by acetaldehyde dehydrogenase / alcohol dehydrogenase: J450_02880.
* D-Ribose <=> D-Ribose 5-phosphate. ATP + D-Ribose <=> ADP + D-Ribose 5-phosphate (R01051, EC 2.7.1.15). Catalysed by ribokinase: J450_09205.
* ADP-ribose <=> D-Ribose 5-phosphate. ADP-ribose + H2O <=> AMP + D-Ribose 5-phosphate (R01054, EC 3.6.1.13, 3.6.1.-). Catalysed by ADP-ribose diphosphatase: nudF (J450_08585); ADP compounds hydrolase: J450_05245.
* Butanal <=> Butanoyl-CoA. Butanal + CoA + NAD+ <=> Butanoyl-CoA + NADH + H+ (R01172, EC 1.2.1.10). Catalysed by acetaldehyde dehydrogenase / alcohol dehydrogenase: J450_02880.
* Acyl-[acyl-carrier protein] <=> trans-2,3-Dehydroacyl-[acyl-carrier protein]. Acyl-[acyl-carrier protein] + NADP+ <=> trans-2,3-Dehydroacyl-[acyl-carrier protein] + NADPH + H+ (R01404, EC 1.3.1.10). Catalysed by enoyl-[acyl-carrier protein] reductase I: J450_01390.
* D-Xylose <=> D-Xylulose (R01432, EC 5.3.1.5). Catalysed by xylose isomerase: J450_07560.
* Deoxycytidine <=> dCMP. dCMP + H2O <=> Deoxycytidine + Orthophosphate (R01664, EC 3.1.3.5, 3.1.3.-). Catalysed by 5'/3'-nucleotidase: J450_05535; pyrimidine 5'-nucleotidase: J450_04620; 5'-nucleotidase / UDP-sugar diphosphatase: ushA.
* Pyridoxal <=> Pyridoxamine. Pyridoxamine + H2O + Oxygen <=> Pyridoxal + Ammonia + Hydrogen peroxide (R01710, EC 1.4.3.5). Catalysed by pyridoxamine 5'-phosphate oxidase: J450_07265.
* Pyridoxal <=> Pyridoxine. Pyridoxine + Oxygen <=> Pyridoxal + Hydrogen peroxide (R01711, EC 1.4.3.5). Catalysed by pyridoxamine 5'-phosphate oxidase: J450_07265.
* (R)-S-Lactoylglutathione <=> (R)-Lactate. (R)-S-Lactoylglutathione + H2O <=> Glutathione + (R)-Lactate (R01736, EC 3.1.2.6). Catalysed by hydroxyacylglutathione hydrolase: J450_04650, J450_11695.
* O-Acetyl-L-homoserine <=> L-Homoserine. Acetyl-CoA + L-Homoserine <=> CoA + O-Acetyl-L-homoserine (R01776, EC 2.3.1.31). Catalysed by homoserine O-acetyltransferase/O-succinyltransferase: J450_02015.
* O-Acetyl-L-homoserine <=> L-Homocysteine. O-Acetyl-L-homoserine + Thiosulfate + Thioredoxin + H+ <=> L-Homocysteine + Sulfite + Thioredoxin disulfide + Acetate (R02026). Catalysed by cystathionine gamma-synthase: J450_00805.
* Mannitol <=> D-Mannitol 1-phosphate. D-Mannitol 1-phosphate + H2O <=> Mannitol + Orthophosphate (R02167, EC 3.1.3.22). Catalysed by mannitol-1-/sugar-/sorbitol-6-/2-deoxyglucose-6-phosphatase: J450_07505.
* D-Mannitol 1-phosphate <=> D-Fructose 6-phosphate. D-Mannitol 1-phosphate + NAD+ <=> D-Fructose 6-phosphate + NADH + H+ (R00758, EC 1.1.1.17). Catalysed by mannitol-1-phosphate 5-dehydrogenase: J450_07530.
* Propane-1,2-diol <=> (S)-Lactaldehyde. Propane-1,2-diol + NAD+ <=> (S)-Lactaldehyde + NADH + H+ (R02257, EC 1.1.1.77). Catalysed by lactaldehyde reductase: J450_07320.
* (S)-Lactaldehyde <=> (S)-Lactate. (S)-Lactaldehyde + NAD+ + H2O <=> (S)-Lactate + NADH + H+ (R01446, EC 1.2.1.22). Catalysed by lactaldehyde dehydrogenase / glycolaldehyde dehydrogenase: J450_07315.
* Nicotinamide-beta-riboside <=> Nicotinamide. Nicotinamide-beta-riboside + Orthophosphate <=> Nicotinamide + alpha-D-Ribose 1-phosphate (R02294, EC 2.4.2.1). Catalysed by purine-nucleoside phosphorylase: deoD.
* Nicotinamide-beta-riboside <=> Nicotinamide D-ribonucleotide. Nicotinamide D-ribonucleotide + H2O <=> Nicotinamide-beta-riboside + Orthophosphate (R02323, EC 3.1.3.5). Catalysed by 5'/3'-nucleotidase: J450_05535; 5'-nucleotidase / UDP-sugar diphosphatase: ushA.
* Nicotinamide D-ribonucleotide <=> NAD+. NAD+ + H2O <=> AMP + Nicotinamide D-ribonucleotide (R00103, EC 3.6.1.22, 3.6.1.9). Catalysed by NAD+ diphosphatase: J450_09370; nucleoside triphosphate diphosphatase: J450_00960.
* Nicotinamide D-ribonucleotide <=> NAD+. ATP + Nicotinamide D-ribonucleotide <=> Diphosphate + NAD+ (R00137, EC 2.7.7.1). Catalysed by HTH-type transcriptional regulator, transcriptional repressor of NAD biosynthesis genes: J450_09060.
* Nicotinamide D-ribonucleotide <=> Nicotinamide. Nicotinamide D-ribonucleotide + Diphosphate <=> Nicotinamide + 5-Phospho-alpha-D-ribose 1-diphosphate (R01271, EC 2.4.2.12). Catalysed by nicotinamide phosphoribosyltransferase: J450_00750.
* Nicotinamide-beta-riboside <=> Nicotinamide D-ribonucleotide. ATP + Nicotinamide-beta-riboside <=> ADP + Nicotinamide D-ribonucleotide (R02324, EC 2.7.1.22). Catalysed by HTH-type transcriptional regulator, transcriptional repressor of NAD biosynthesis genes: J450_09060.
* Deoxyuridine <=> dUMP. ATP + Deoxyuridine <=> ADP + dUMP (R02099, EC 2.7.1.21). Catalysed by thymidine kinase: J450_00680.
* Deoxyuridine <=> dUMP. dUMP + H2O <=> Deoxyuridine + Orthophosphate (R02102, EC 3.1.3.5, 3.1.3.-). Catalysed by 5'/3'-nucleotidase: J450_05535; pyrimidine 5'-nucleotidase: J450_04620; 5'-nucleotidase / UDP-sugar diphosphatase: ushA.
* Deoxyuridine <=> Uracil. Deoxyuridine + Orthophosphate <=> Uracil + 2-Deoxy-D-ribose 1-phosphate (R02484, EC 2.4.2.3, 2.4.2.1). Catalysed by uridine phosphorylase: J450_06920; purine-nucleoside phosphorylase: deoD.
* (R)-S-Lactoylglutathione <=> Methylglyoxal. (R)-S-Lactoylglutathione <=> Glutathione + Methylglyoxal (R02530, EC 4.4.1.5). Catalysed by lactoylglutathione lyase: J450_03505.
* Mannitol <=> D-Mannitol 1-phosphate. Protein N(pi)-phospho-L-histidine + Mannitol <=> Protein histidine + D-Mannitol 1-phosphate (R02704, EC 2.7.1.197). Catalysed by mannitol PTS system EIICBA or EIICB component: J450_07525.
* beta-D-Fructose 6-phosphate <=> alpha-D-Glucose 6-phosphate. alpha-D-Glucose 6-phosphate <=> beta-D-Fructose 6-phosphate (R02740, EC 5.3.1.9). Catalysed by glucose-6-phosphate isomerase: J450_03170.
* 2-Deoxy-D-ribose 5-phosphate <=> D-Glyceraldehyde 3-phosphate. 2-Deoxy-D-ribose 5-phosphate <=> D-Glyceraldehyde 3-phosphate + Acetaldehyde (R01066, EC 4.1.2.4). Catalysed by deoxyribose-phosphate aldolase: J450_03065.
* 2-Deoxy-D-ribose 5-phosphate <=> Deoxyribose. 2-Deoxy-D-ribose 5-phosphate + ADP <=> Deoxyribose + ATP (R02750, EC 2.7.1.15). Catalysed by ribokinase: J450_09205.
* 3-Oxoacyl-[acyl-carrier protein] <=> (3R)-3-Hydroxyacyl-[acyl-carrier protein]. (3R)-3-Hydroxyacyl-[acyl-carrier protein] + NADP+ <=> 3-Oxoacyl-[acyl-carrier protein] + NADPH + H+ (R02767, EC 1.1.1.100). Catalysed by 3-oxoacyl-[acyl-carrier protein] reductase: fabG.
* (3R)-3-Hydroxyacyl-[acyl-carrier protein] <=> trans-2,3-Dehydroacyl-[acyl-carrier protein]. (3R)-3-Hydroxyacyl-[acyl-carrier protein] <=> trans-2,3-Dehydroacyl-[acyl-carrier protein] + H2O (R10208, EC 4.2.1.59). Catalysed by 3-hydroxyacyl-[acyl-carrier protein] dehydratase / trans-2-decenoyl-[acyl-carrier protein] isomerase: J450_06210; 3-hydroxyacyl-[acyl-carrier-protein] dehydratase: J450_11660.
* UDP-N-acetylmuramoyl-L-alanine <=> UDP-N-acetylmuramoyl-L-alanyl-D-glutamate. ATP + UDP-N-acetylmuramoyl-L-alanine + D-Glutamate <=> ADP + Orthophosphate + UDP-N-acetylmuramoyl-L-alanyl-D-glutamate (R02783, EC 6.3.2.9). Catalysed by UDP-N-acetylmuramoylalanine--D-glutamate ligase: murD (J450_04870).
* UDP-N-acetylmuramoyl-L-alanyl-gamma-D-glutamyl-L-lysine <=> UDPMurNAc(oyl-L-Ala-D-gamma-Glu-L-Lys-D-Ala-D-Ala). ATP + UDP-N-acetylmuramoyl-L-alanyl-gamma-D-glutamyl-L-lysine + D-Alanyl-D-alanine <=> ADP + Orthophosphate + UDPMurNAc(oyl-L-Ala-D-gamma-Glu-L-Lys-D-Ala-D-Ala) (R04573, EC 6.3.2.10). Catalysed by UDP-N-acetylmuramoyl-tripeptide--D-alanyl-D-alanine ligase: murF.
* UDPMurNAc(oyl-L-Ala-D-gamma-Glu-L-Lys-D-Ala-D-Ala) <=> MurAc(oyl-L-Ala-D-gamma-Glu-L-Lys-D-Ala-D-Ala)-diphospho-undecaprenol. UDPMurNAc(oyl-L-Ala-D-gamma-Glu-L-Lys-D-Ala-D-Ala) + di-trans,poly-cis-Undecaprenyl phosphate <=> UMP + MurAc(oyl-L-Ala-D-gamma-Glu-L-Lys-D-Ala-D-Ala)-diphospho-undecaprenol (R05629, EC 2.7.8.13). Catalysed by phospho-N-acetylmuramoyl-pentapeptide-transferase: mraY.
* MurAc(oyl-L-Ala-D-gamma-Glu-L-Lys-D-Ala-D-Ala)-diphospho-undecaprenol <=> Undecaprenyl-diphospho-N-acetylmuramoyl-(N-acetylglucosamine)-L-alanyl-gamma-D-glutamyl-L-lysyl-D-alanyl-D-alanine. MurAc(oyl-L-Ala-D-gamma-Glu-L-Lys-D-Ala-D-Ala)-diphospho-undecaprenol + UDP-N-acetyl-alpha-D-glucosamine <=> Undecaprenyl-diphospho-N-acetylmuramoyl-(N-acetylglucosamine)-L-alanyl-gamma-D-glutamyl-L-lysyl-D-alanyl-D-alanine + UDP (R05662, EC 2.4.1.227). Catalysed by UDP-N-acetylglucosamine--N-acetylmuramyl-(pentapeptide) pyrophosphoryl-undecaprenol N-acetylglucosamine transferase: J450_04880.
* XTP <=> Xanthosine 5'-phosphate. XTP + H2O <=> Xanthosine 5'-phosphate + Diphosphate (R02720, EC 3.6.1.66). Catalysed by XTP/dITP diphosphohydrolase: J450_01475.
* Pantetheine <=> Pantetheine 4'-phosphate. ATP + Pantetheine <=> ADP + Pantetheine 4'-phosphate (R02971, EC 2.7.1.33). Catalysed by type I pantothenate kinase: J450_07910.
* UDP-N-acetylmuramoyl-L-alanine <=> UDP-N-acetylmuramate. ATP + UDP-N-acetylmuramate + L-Alanine <=> ADP + Orthophosphate + UDP-N-acetylmuramoyl-L-alanine (R03193, EC 6.3.2.8). Catalysed by UDP-N-acetylmuramate--alanine ligase: murC (J450_04885).
* O-Acetyl-L-homoserine <=> L-Cystathionine. O-Acetyl-L-homoserine + L-Cysteine <=> L-Cystathionine + Acetate (R03217, EC 2.5.1.48). Catalysed by cystathionine gamma-synthase: J450_00805.
* 3-Hydroxyphenylacetate <=> 3,4-Dihydroxyphenylacetate. 3-Hydroxyphenylacetate + Oxygen + NADH + H+ <=> 3,4-Dihydroxyphenylacetate + NAD+ + H2O (R03299, EC 1.14.14.9). Catalysed by flavin reductase (NADH): hpaC.
* 2',3'-Cyclic AMP <=> 3'-AMP. 2',3'-Cyclic AMP + H2O <=> 3'-AMP (R03537, EC 3.1.4.16). Catalysed by 2',3'-cyclic-nucleotide 2'-phosphodiesterase / 3'-nucleotidase: cpdB (J450_00745).
* 3'-AMP <=> Adenosine. 3'-AMP + H2O <=> Adenosine + Orthophosphate (R01562, EC 3.1.3.6). Catalysed by 2',3'-cyclic-nucleotide 2'-phosphodiesterase / 3'-nucleotidase: cpdB; 5'/3'-nucleotidase: J450_05535.
* 2',3'-Cyclic UMP <=> 3'-UMP. 2',3'-Cyclic UMP + H2O <=> 3'-UMP (R03538, EC 3.1.4.16). Catalysed by 2',3'-cyclic-nucleotide 2'-phosphodiesterase / 3'-nucleotidase: cpdB.
* 3'-UMP <=> Uridine. 3'-UMP + H2O <=> Uridine + Orthophosphate (R01877, EC 3.1.3.6). Catalysed by 2',3'-cyclic-nucleotide 2'-phosphodiesterase / 3'-nucleotidase: cpdB; 5'/3'-nucleotidase: J450_05535.
* Carbamate <=> Carbamoyl phosphate. ATP + Carbamate <=> ADP + Carbamoyl phosphate (R01395, EC 2.7.2.2, 6.3.5.5). Catalysed by carbamate kinase: J450_02295; carbamoyl-phosphate synthase large subunit: carB; carbamoyl-phosphate synthase small subunit: J450_07160.
* Hydrogen selenide <=> Selenophosphoric acid. ATP + Hydrogen selenide + H2O <=> AMP + Selenophosphoric acid + Orthophosphate (R03595, EC 2.7.9.3). Catalysed by selenide, water dikinase: J450_10450.
* Selenophosphoric acid <=> L-Selenocysteinyl-tRNA(Sec). L-Seryl-tRNA(Sec) + Selenophosphoric acid <=> L-Selenocysteinyl-tRNA(Sec) + Orthophosphate (R08219, EC 2.9.1.1). Catalysed by L-seryl-tRNA(Ser) seleniumtransferase: J450_07260.
* Glutaminyl-tRNA <=> L-Glutamine. ATP + L-Glutamine + tRNA(Gln) <=> AMP + Diphosphate + Glutaminyl-tRNA (R03652, EC 6.1.1.18). Catalysed by glutaminyl-tRNA synthetase: J450_00465.
* Phylloquinone <=> Phylloquinol. Phylloquinone + NADH + H+ <=> Phylloquinol + NAD+ (R03816, EC 1.6.5.2). Catalysed by NAD(P)H dehydrogenase (quinone): J450_08510.
* 2',3'-Cyclic CMP <=> 3'-CMP. 2',3'-Cyclic CMP + H2O <=> 3'-CMP (R03929, EC 3.1.4.16). Catalysed by 2',3'-cyclic-nucleotide 2'-phosphodiesterase / 3'-nucleotidase: cpdB.
* 3'-CMP <=> Cytidine. 3'-CMP + H2O <=> Cytidine + Orthophosphate (R02370, EC 3.1.3.6). Catalysed by 2',3'-cyclic-nucleotide 2'-phosphodiesterase / 3'-nucleotidase: cpdB; 5'/3'-nucleotidase: J450_05535.
* GM3 <=> Lactosylceramide. Lactosylceramide + N-Acetylneuraminate <=> GM3 + H2O (R03491, EC 3.2.1.18). Catalysed by sialidase-1: J450_00400.
* L-Selenocysteine <=> L-Selenocystathionine. O-Phosphorylhomoserine + L-Selenocysteine <=> L-Selenocystathionine + Orthophosphate (R04944, EC 2.5.1.48). Catalysed by cystathionine gamma-synthase: J450_00805.
* L-Selenocystathionine <=> Selenohomocysteine. L-Selenocystathionine + H2O <=> Selenohomocysteine + Ammonia + Pyruvate (R04941, EC 4.4.1.13). Catalysed by cysteine-S-conjugate beta-lyase: J450_11035.
* Selenohomocysteine <=> L-Selenomethionine. Selenohomocysteine + 5-Methyltetrahydropteroyltri-L-glutamate <=> L-Selenomethionine + Tetrahydropteroyltri-L-glutamate (R09365, EC 2.1.1.14). Catalysed by 5-methyltetrahydropteroyltriglutamate--homocysteine methyltransferase: J450_04215.
* L-Selenomethionine <=> Selenomethionyl-tRNA(Met). ATP + L-Selenomethionine + tRNA(Met) <=> AMP + Diphosphate + Selenomethionyl-tRNA(Met) (R04773, EC 6.1.1.10). Catalysed by methionyl-tRNA synthetase: metG (J450_10960).
* L-Selenocysteine <=> L-Selenocystathionine. O-Succinyl-L-homoserine + L-Selenocysteine <=> L-Selenocystathionine + Succinate (R04946, EC 2.5.1.48). Catalysed by cystathionine gamma-synthase: J450_00805.
* 2',3'-Cyclic GMP <=> Guanosine 3'-phosphate. 2',3'-Cyclic GMP + H2O <=> Guanosine 3'-phosphate (R05135, EC 3.1.4.16). Catalysed by 2',3'-cyclic-nucleotide 2'-phosphodiesterase / 3'-nucleotidase: cpdB.
* Guanosine 3'-phosphate <=> Guanosine. Guanosine 3'-phosphate + H2O <=> Guanosine + Orthophosphate (R02148, EC 3.1.3.6). Catalysed by 2',3'-cyclic-nucleotide 2'-phosphodiesterase / 3'-nucleotidase: cpdB; 5'/3'-nucleotidase: J450_05535.
* trans-3-Chloroallyl aldehyde <=> trans-3-Chloro-2-propene-1-ol. trans-3-Chloro-2-propene-1-ol + NAD+ <=> trans-3-Chloroallyl aldehyde + NADH + H+ (R05233, EC 1.1.1.1). Catalysed by acetaldehyde dehydrogenase / alcohol dehydrogenase: J450_02880.
* cis-3-Chloroallyl aldehyde <=> cis-3-Chloro-2-propene-1-ol. cis-3-Chloro-2-propene-1-ol + NAD+ <=> cis-3-Chloroallyl aldehyde + NADH + H+ (R05234, EC 1.1.1.1). Catalysed by acetaldehyde dehydrogenase / alcohol dehydrogenase: J450_02880.
* Biuret <=> Urea-1-carboxylate. Biuret + H2O <=> Urea-1-carboxylate + Ammonia (R05563, EC 3.5.1.84). Catalysed by biuret amidohydrolase: J450_04800.
* D-Sorbitol <=> Sorbitol 6-phosphate. Protein N(pi)-phospho-L-histidine + D-Sorbitol <=> Protein histidine + Sorbitol 6-phosphate (R05820, EC 2.7.1.198). Catalysed by glucitol/sorbitol PTS system EIIA component: J450_07490; glucitol/sorbitol PTS system EIIB component: srlE (J450_07485); glucitol/sorbitol PTS system EIIC component: srlA (J450_07480).
* Sorbitol 6-phosphate <=> D-Fructose 6-phosphate. Sorbitol 6-phosphate + NAD+ <=> D-Fructose 6-phosphate + NADH + H+ (R07133, EC 1.1.1.140). Catalysed by sorbitol-6-phosphate 2-dehydrogenase: J450_07495.
* FADH2 <=> FAD. FADH2 + NAD+ <=> FAD + NADH + H+ (R09748, EC 1.5.1.36). Catalysed by flavin reductase (NADH): hpaC.
* Reduced riboflavin <=> Riboflavin. Reduced riboflavin + NAD+ <=> Riboflavin + NADH + H+ (R09750, EC 1.5.1.36). Catalysed by flavin reductase (NADH): hpaC.
* 1D-chiro-Inositol <=> 1-Keto-D-chiro-inositol. 1D-chiro-Inositol + NAD+ <=> 1-Keto-D-chiro-inositol + NADH + H+ (R09951, EC 1.1.1.369). Catalysed by myo-inositol 2-dehydrogenase / D-chiro-inositol 1-dehydrogenase: J450_08140.
* L-Allothreonine <=> L-2-Amino-3-oxobutanoic acid. L-Allothreonine + NADP+ <=> L-2-Amino-3-oxobutanoic acid + NADPH + H+ (R10851, EC 1.1.1.381). Catalysed by 3-hydroxy acid dehydrogenase / malonic semialdehyde reductase: J450_01990.
* (S)-2-Aminobutanoate <=> 2-Oxobutanoate. (S)-2-Aminobutanoate + 2-Oxoglutarate <=> 2-Oxobutanoate + L-Glutamate (R10991, EC 2.6.1.42). Catalysed by branched-chain amino acid aminotransferase: J450_03430.
* (S)-2-Aminobutanoate <=> gamma-L-Glutamyl-L-2-aminobutyrate. ATP + L-Glutamate + (S)-2-Aminobutanoate <=> ADP + Orthophosphate + gamma-L-Glutamyl-L-2-aminobutyrate (R10993, EC 6.3.2.2). Catalysed by glutamate---cysteine ligase: J450_05505.
* H. pylori KDO2-lipid IVA <=> Stearoyl-KDO2-lipid IVA. Octadecanoyl-[acyl-carrier protein] + H. pylori KDO2-lipid IVA <=> Stearoyl-KDO2-lipid IVA + Acyl-carrier protein (R12193, EC 2.3.1.-). Catalysed by Kdo2-lipid IVA lauroyltransferase/acyltransferase: J450_10915.
* Acyl-[acyl-carrier protein] <=> Acyl phosphate. Acyl-[acyl-carrier protein] + Orthophosphate <=> Acyl phosphate + Acyl-carrier protein (R12240, EC 2.3.1.274). Catalysed by phosphate acyltransferase: J450_08735.
* Acyl-[acyl-carrier protein] + Malonyl-[acyl-carrier protein] <=> 3-Oxoacyl-[acyl-carrier protein] + CO2 + Acyl-carrier protein (R02768, EC 2.3.1.179, 2.3.1.41). Catalysed by 3-oxoacyl-[acyl-carrier-protein] synthase I: J450_03620, J450_06150; 3-oxoacyl-[acyl-carrier-protein] synthase II: J450_06130.

Other genes on the map:
* J450_07170: F0F1 ATP synthase subunit [K02108]
* J450_07180: F0F1 ATP synthase subunit [K02109]
* J450_07175: F0F1 ATP synthase subunit [K02110]
* J450_07190: F0F1 ATP synthase subunit alpha [K02111; EC 7.1.2.2, 7.2.2.1]
* J450_07200: F0F1 ATP synthase subunit beta [K02112; EC 7.1.2.2, 7.2.2.1]
* J450_07185: F0F1 ATP synthase subunit delta [K02113]
* J450_07205: F0F1 ATP synthase subunit epsilon [K02114]
* J450_07195: F0F1 ATP synthase subunit gamma [K02115]
* fucU (J450_07350): L-fucose mutarotase [K02431; EC 5.1.3.29]
* nagB (J450_09235): glucosamine-6-phosphate deaminase [K02564; EC 3.5.99.6]
* J450_05435: ADP-heptose:LPS heptosyl transferase [K02841; EC 2.4.99.23]
* J450_05445: ADP-heptose:LPS heptosyl transferase [K02843; EC 2.4.99.24]
* J450_08960: O-antigen ligase [K02847; EC 2.4.99.26]
* J450_07775: pentahemic [K03532]
* J450_08560: cytochrome [K03532]
* J450_08570: molecular chaperone TorD [K03533]
* J450_04850: cell division protein FtsI [K03587; EC 3.4.16.4]
* J450_01955: peptidoglycan transglycosylase [K03814; EC 2.4.99.28]
* mrcB (J450_04970): bifunctional glycosyl transferase/transpeptidase [K05365; EC 2.4.99.28, 3.4.16.4]
* mrcA (J450_03325): penicillin-binding protein 1a [K05366; EC 2.4.99.28, 3.4.16.4]
* J450_06600: penicillin-binding protein 2 [K05515; EC 3.4.16.4]
* J450_06585: D-alanyl-D-alanine carboxypeptidase [K07258; EC 3.4.16.4]
* J450_10945: D-alanyl-D-alanine carboxypeptidase [K07259; EC 3.4.16.4, 3.4.21.-]
* J450_00900: cytochrome [K07821]

Modules complete in this genome:
* Valine/isoleucine biosynthesis, pyruvate => valine / 2-oxobutanoate => isoleucine (M00019)
* Serine biosynthesis, glycerate-3P => serine (M00020)
* Cysteine biosynthesis, serine => cysteine (M00021)
* Shikimate pathway, phosphoenolpyruvate + erythrose-4P => chorismate (M00022)
* Tetrahydrofolate biosynthesis, GTP => THF (M00126)
* Fumarate reductase, prokaryotes (M00150)
* Histidine biosynthesis, PRPP => histidine (M00026)
* De novo purine biosynthesis, PRPP + glutamine => IMP (M00048)
* Adenine ribonucleotide biosynthesis, IMP => ADP,ATP (M00049)
* Guanine ribonucleotide biosynthesis, IMP => GDP,GTP (M00050)
* Pyrimidine ribonucleotide biosynthesis, UMP => UDP/UTP,CDP/CTP (M00052)
* Deoxyribonucleotide biosynthesis, ADP/GDP/CDP/UDP => dATP/dGTP/dCTP/dUTP (M00053)
* beta-Oxidation, acyl-CoA synthesis (M00086)
* CMP-KDO biosynthesis, ribulose-5P => CMP-KDO (M00063)
* ADP-LDmanHep biosynthesis, sedoheptulose-7P => ADP-LDmanHep (M00064)
* Citrate cycle, first carbon oxidation, oxaloacetate => 2-oxoglutarate (M00010)
* Citrate cycle, second carbon oxidation, 2-oxoglutarate => oxaloacetate (M00011)
* Glycolysis, core module involving three-carbon compounds (M00002)
* Gluconeogenesis, oxaloacetate => fructose-6P (M00003)
* Pentose phosphate pathway (Pentose phosphate cycle) (M00004)
* PRPP biosynthesis, ribose-5P => PRPP (M00005)
* Pentose phosphate pathway, oxidative phase, glucose-6P => ribulose-5P (M00006)
* Ubiquinone biosynthesis, prokaryotes, chorismate (+ polyprenyl-PP) => ubiquinol (M00117)
* Pentose phosphate pathway, non-oxidative phase, fructose-6P => ribose-5P (M00007)
* Citrate cycle (TCA cycle, Krebs cycle) (M00009)
* Proline biosynthesis, glutamate => proline (M00015)
* Lysine biosynthesis, succinyl-DAP pathway, aspartate => lysine (M00016)
* Methionine biosynthesis, aspartate => homoserine => methionine (M00017)
* Threonine biosynthesis, aspartate => homoserine => threonine (M00018)
* Coenzyme A biosynthesis, pantothenate => CoA (M00120)
* Heme biosynthesis, plants and bacteria, glutamate => heme (M00121)
* Ascorbate degradation, ascorbate => D-xylulose-5P (M00550)
* Galactose degradation, Leloir pathway, galactose => alpha-D-glucose-1P (M00632)
* UDP-Gal biosynthesis, Gal => UDP-Gal (M00554)
* Isoleucine biosynthesis, threonine => 2-oxobutanoate => isoleucine (M00570)
* F-type ATPase, prokaryotes and chloroplasts (M00157)
* Phosphate acetyltransferase-acetate kinase pathway, acetyl-CoA => acetate (M00579)
* Leucine biosynthesis, 2-oxoisovalerate => 2-oxoisocaproate (M00432)
* Fatty acid biosynthesis, initiation (M00082)
* Fatty acid biosynthesis, elongation (M00083)
* CAM (Crassulacean acid metabolism), dark (M00168)
* Pyruvate oxidation, pyruvate => acetyl-CoA (M00307)
* Phosphatidylethanolamine (PE) biosynthesis, PA => PS => PE (M00093)
* Arginine biosynthesis, ornithine => arginine (M00844)
* Glycogen biosynthesis, glucose-1P => glycogen/starch (M00854)
* Lipoic acid biosynthesis, plants and bacteria, octanoyl-ACP => dihydrolipoyl-E2/H (M00881)
* Molybdenum cofactor biosynthesis, GTP => molybdenum cofactor (M00880)
* Pyrimidine deoxyribonucleotide biosynthesis, UDP => dTTP (M00938)
* CMP-Neu5Ac biosynthesis, bacteria, UDP-GlcNAc => CMP-Neu5Ac (M00922)
* Proline degradation, proline => glutamate (M00970)
* UDP-GlcNAc biosynthesis, prokaryotes, Fru-6P => UDP-GlcNAc (M00909)
* Pyridoxal phosphate biosynthesis, R5P + glyceraldehyde-3P + glutamine => pyridoxal-P (M00916)
* Thiamine salvage pathway, HMP/HET => TMP (M00899)
* UDP-MurNAc biosynthesis, Fru-6P => UDP-MurNAc (M00995)
* UDP-Galf biosynthesis, UDP-Glc => UDP-Galf (M01004)

Related pathways:
* Glycolysis / Gluconeogenesis; Citrate cycle (TCA cycle); Pentose phosphate pathway; Pentose and glucuronate interconversions; Fructose and mannose metabolism; Galactose metabolism; Ascorbate and aldarate metabolism; Fatty acid biosynthesis; Fatty acid degradation; Ubiquinone and other terpenoid-quinone biosynthesis; Oxidative phosphorylation; Arginine biosynthesis; Purine metabolism; Pyrimidine metabolism; Alanine, aspartate and glutamate metabolism; Glycine, serine and threonine metabolism; Monobactam biosynthesis; Cysteine and methionine metabolism; Valine, leucine and isoleucine degradation; Valine, leucine and isoleucine biosynthesis; Lysine biosynthesis; Lysine degradation; Arginine and proline metabolism; Carbapenem biosynthesis; Histidine metabolism; Tyrosine metabolism; Phenylalanine metabolism; Benzoate degradation; Tryptophan metabolism; Phenylalanine, tyrosine and tryptophan biosynthesis; Novobiocin biosynthesis; Taurine and hypotaurine metabolism; Selenocompound metabolism; Cyanoamino acid metabolism; D-Amino acid metabolism; Glutathione metabolism; Starch and sucrose metabolism; Other glycan degradation; Amino sugar and nucleotide sugar metabolism; Streptomycin biosynthesis; Lipopolysaccharide biosynthesis; O-Antigen nucleotide sugar biosynthesis; O-Antigen repeat unit biosynthesis; Exopolysaccharide biosynthesis; Peptidoglycan biosynthesis; Teichoic acid biosynthesis; Glycerolipid metabolism; Inositol phosphate metabolism; Glycerophospholipid metabolism; Sphingolipid metabolism; Pyruvate metabolism; Chloroalkane and chloroalkene degradation; Naphthalene degradation; Aminobenzoate degradation; Glyoxylate and dicarboxylate metabolism; Propanoate metabolism; Butanoate metabolism; C5-Branched dibasic acid metabolism; One carbon pool by folate; Methane metabolism; Carbon fixation by Calvin cycle; Other carbon fixation pathways; Thiamine metabolism; Riboflavin metabolism; Vitamin B6 metabolism; Nicotinate and nicotinamide metabolism; Pantothenate and CoA biosynthesis; Biotin metabolism; Lipoic acid metabolism; Folate biosynthesis; Porphyrin metabolism; Terpenoid backbone biosynthesis; Nitrogen metabolism; Sulfur metabolism; Biosynthesis of various plant secondary metabolites
